Phosphatidylcholine biosynthesis PC(12:0/14:1(9Z)) (PW002812)

Organism: Saccharomyces cerevisiae S288C
Source: YMDB

Proteins
Phosphatidylethanolamine N-methyltransferase (PEM1, YGR157W, P05374); Methylene-fatty-acyl-phospholipid synthase (OPI3, YJR073C, P05375)

Metabolites
S-Adenosylhomocysteine; S-Adenosylmethionine; S-Adenosyl-L-methionine; hydron; PA(16:0/16:1(9Z)); PC(12:0/14:1(9Z)); PE-NMe2(12:0/14:1(9Z)); PE-NMe(12:0/14:1(9Z)); PE(12:0/14:1(9Z))

Reactions of these enzymes among the pathway's metabolites
1. PE(12:0/14:1(9Z)) + S-Adenosyl-L-methionine => PE-NMe(12:0/14:1(9Z)) + hydron + S-Adenosylhomocysteine; enzyme: Phosphatidylethanolamine N-methyltransferase (PEM1)
2. PE-NMe(12:0/14:1(9Z)) + S-Adenosylmethionine => PE-NMe2(12:0/14:1(9Z)) + S-Adenosylhomocysteine + Hydrogen Ion; enzyme: Methylene-fatty-acyl-phospholipid synthase (OPI3)
3. PE-NMe2(12:0/14:1(9Z)) + S-Adenosylmethionine => S-Adenosylhomocysteine + Hydrogen Ion + PC(12:0/14:1(9Z)); enzyme: Methylene-fatty-acyl-phospholipid synthase (OPI3)
4. PE-NMe(12:0/14:1(9Z)) + S-Adenosyl-L-methionine => PE-NMe2(12:0/14:1(9Z)) + S-Adenosylhomocysteine + hydron; enzyme: Methylene-fatty-acyl-phospholipid synthase (OPI3)
5. PE(12:0/14:1(9Z)) + S-Adenosylmethionine => PE-NMe(12:0/14:1(9Z)) + Hydrogen Ion + S-Adenosylhomocysteine; enzyme: Phosphatidylethanolamine N-methyltransferase (PEM1)